Vitamin B2 metabolism in Escherichia coli SWW33
Subsystem of AGORA2 Escherichia coli SWW33, a genome-scale metabolic model of Escherichia coli SWW33, version 2.01. It holds 14 reactions and 16 genes.

1. 3,4-Dihydroxy-2-butanone-4-phosphate synthase (DB4PS), EC 4.1.99.12
   D-ribulose 5-phosphate(2-) -> 3,4-dihydroxy-2-butanone 4-phosphate + Formate + H+  (cytosol)
   Genes: 1235805.3.2538_6.peg

2. riboflavin synthase (RBFSa), EC 2.5.1.9
   4-(1-D-Ribitylamino)-5-aminouracil + 3,4-dihydroxy-2-butanone 4-phosphate -> 6,7-Dimethyl-8-(1-D-ribityl)lumazine + 2 H2O + phosphate  (cytosol)
   Genes: 1235805.3.218_8.peg

3. riboflavin synthase (RBFSb), EC 2.5.1.9
   2 6,7-Dimethyl-8-(1-D-ribityl)lumazine -> 4-(1-D-Ribitylamino)-5-aminouracil + Riboflavin  (cytosol)
   Genes: 1235805.3.1316_10.peg

4. Riboflavin Kinase (RBFK), EC 2.7.1.26
   ATP + Riboflavin -> ADP + FMN + H+  (cytosol)
   Genes: 1235805.3.4169_19_17.peg

5. FMN Adenylyltransferase (FMNAT), EC 2.7.7.2
   ATP + FMN + H+ -> FAD + Diphosphate  (cytosol)
   Genes: 1235805.3.4169_19_17.peg

6. FMN reductase (FMNRx), EC 1.5.1.29
   FMN + H+ + NADH -> Reduced FMN + NAD+  (cytosol)
   Genes: C827_RS18890

7. diaminohydroxyphosphoribosylaminopryrimidine deaminase (25drapp) (DHPPDA2), EC 3.5.4.26
   2,5-Diamino-6-(ribosylamino)-4-(3H)-pyrimidinone 5-phosphate + H2O + H+ -> 5-Amino-6-(5-phosphoribosylamino)uracil + Ammonium  (cytosol)
   Genes: 1235805.3.217_2_5.peg

8. 5-amino-6-(5-phosphoribosylamino)uracil reductase (APRAUR), EC 1.1.1.193
   5-Amino-6-(5-phosphoribosylamino)uracil + H+ + NADPH -> 5-Amino-6-(5-phosphoribitylamino)uracil + NADP+  (cytosol)
   Genes: 1235805.3.217_2_5.peg

9. pyrimidine phosphatase (PMDPHT), EC 3.1.3.-
   5-Amino-6-(5-phosphoribitylamino)uracil + H2O -> 4-(1-D-Ribitylamino)-5-aminouracil + phosphate  (cytosol)

10. Ferroxidase (FERO), EC 1.16.3.1
   4 Fe2+ + 4 H+ + O2 -> 4 Fe3+ + 2 H2O  (cytosol)
   Genes: C827_RS19495

11. GTP cyclohydrolase II (GTPCII), EC 3.5.4.25
   GTP + 3 H2O -> 2,5-Diamino-6-hydroxy-4-(5-phosphoribosylamino)-pyrimidine + Formate + 2 H+ + Diphosphate  (cytosol)
   Genes: 1235805.3.1011.peg

12. diaminohydroxyphosphoribosylaminopyrimidine deaminase (DHPPDA), EC 3.5.4.26
   2,5-Diamino-6-hydroxy-4-(5-phosphoribosylamino)-pyrimidine + H2O + H+ -> 5-Amino-6-(5-phosphoribosylamino)uracil + Ammonium  (cytosol)
   Genes: C827_RS21225 and C827_RS21225

13. GTP diphosphokinase (GTPDPK), EC 2.7.6.5
   ATP + GTP -> AMP + Guanosine 3-diphosphate 5-triphosphate + H+  (cytosol)
   Genes: C827_RS08290 or C827_RS06755

14. 5-Nucleotidase (dTMP) (NTD5_a), EC 3.1.3.35, 3.1.3.5, 3.1.3.89
   H2O + NMN -> phosphate + N-Ribosylnicotinamide  (cytosol)
   Genes: (C827_RS01370 or C827_RS20890 or C827_RS01355 or C827_RS01360) or C827_RS03650